Aminobenzoate degradation in Campylobacter jejuni subsp. jejuni 00-2426
Subsystem of 1380767.3 (emmamglass/PATHGENN), a genome-scale metabolic model of Campylobacter jejuni subsp. jejuni 00-2426. It holds 7 reactions and 8 genes.
The model file names no subsystems; reactions are grouped by the subsystem or pathway that their identifiers have in BiGG, VMH, KEGG or MetaCyc, so a group may be only a fragment of its pathway.
Identifiers like vei:Veis_0353 are KEGG genes, often of other species, which seem to stand in for this genome's matching genes.

1. Acylamide aminohydrolase (rxn03869_c), EC 3.5.1.4
   Benzamide + H2O → Benzoate + NH3  (cytosol)
   Genes: vei:Veis_0353 or lagg:B0E33_10030

2. Nitrile aminohydrolase (rxn03870_c), EC 3.5.5.1
   Cyanobenzene + 2 H2O ⇌ NH3 + Benzoate  (cytosol)
   Genes: cji:CJSA_0999

3. Benzoyl phosphate phosphohydrolase (rxn01034_c), EC 3.6.1.7
   Benzoyl phosphate + H2O → Phosphate + H+ + Benzoate  (cytosol)
   Genes: laca:LAC1533_1324

4. (S)-2-Hydroxy-2-Phenylacetate:Acceptor 2-Oxidoreductase (rxn07479_c), EC 1.1.99.31
   (S)-Mandelate + FMN ⇌ Benzoylformate + FMNH2  (cytosol)
   Genes: bhm:D558_0941

5. vanillin:NAD oxidoreductase (rxn03969_c), EC 1.2.1.67
   Vanillin + H2O + NAD ⇌ Vanillate + NADH + 2 H+  (cytosol)
   Genes: phr:C6569_00880

6. 4-Hydroxybenzoate Carboxy-Lyase (Phenol-Forming) (rxn00921_c), EC 4.1.1.61
   4-Hydroxybenzoate + H+ → Phenol + CO2  (cytosol)
   Genes: cje:Cj0768c

7. 4-Nitrophenylphosphatase (rxn27618_c), EC 3.1.3.1, 3.1.3.2, 3.1.3.41
   4-Nitrophenyl phosphate + H2O ⇌ PNP + Phosphate  (cytosol)
   Genes: trd:THERU_05875